newOryzae (nachonase/corOryzae): Transport, plasma membrane (Other compounds)
Organism: an organism or community that the file does not name
5 reactions and 14 genes.

reaction | equation | compartment | EC | gene rule | PMID
r2093: Sulfate transporter | sulfate [extracellular] => sulfate [cytosol] | several | - | OAory_01023070 or OAory_01023730 or OAory_01049890 or OAory_01059780 or OAory_01071190 or OAory_01084320 | -
r2101: Na+/H+ exchanger | sodium [extracellular] <=> sodium [cytosol] + hydrogen [extracellular] | several | - | OAory_01085580 | -
r2099: Potassium ion transporter | hydrogen [extracellular] + potassium [extracellular] <=> potassium [cytosol] | several | - | OAory_01004840 or OAory_01083690 or OAory_01093410 | -
r2095: Ammonium transporter | nh3 [extracellular] => nh3 [cytosol] | several | - | OAory_01032010 or OAory_01104660 or OAory_01108770 | -
r2098: Nitrate permease | nitrate [extracellular] => nitrate [cytosol] | several | - | OAory_01078070 | -